A KEGG organism pathway
Organism: Methanosarcina barkeri 227 (Prokaryotes > Archaea > Methanobacteriota > Methanosarcina)
The steps and any description are KEGG's general ones. This genome's genes are matched to them by orthology.

Reaction sequence 1:
1) D-Glucose 1-phosphate => dTDP-glucose. dTTP + D-Glucose 1-phosphate <=> Diphosphate + dTDP-glucose (R02328, EC 2.7.7.24). Catalysed by glucose-1-phosphate thymidylyltransferase: MSBR2_2679, MSBR2_2450; UDP-N-acetylglucosamine diphosphorylase / glucose-1-phosphate thymidylyltransferase / UDP-N-acetylgalactosamine diphosphorylase / glucosamine-1-phosphate N-acetyltransferase / galactosamine-1-phosphate N-acetyltransferase: MSBR2_2453.
2) dTDP-glucose => dTDP-4-oxo-6-deoxy-D-glucose. dTDP-glucose <=> dTDP-4-oxo-6-deoxy-D-glucose + H2O (R06513, EC 4.2.1.46). Catalysed by dTDP-glucose 4,6-dehydratase: MSBR2_2681.
3) dTDP-4-oxo-6-deoxy-D-glucose <=> dTDP-4-dehydro-beta-L-rhamnose (R06514, EC 5.1.3.13). Catalysed by dTDP-4-dehydrorhamnose 3,5-epimerase: MSBR2_2682, MSBR2_1378.
4) dTDP-4-dehydro-beta-L-rhamnose => dTDP-L-rhamnose. dTDP-L-rhamnose + NADP+ <=> dTDP-4-dehydro-beta-L-rhamnose + NADPH + H+ (R02777, EC 1.1.1.133). Catalysed by dTDP-4-dehydrorhamnose reductase: MSBR2_2680.

This pathway is Polyketide sugar unit biosynthesis - Methanosarcina barkeri 227.
KEGG pathway mbar00523
Class: Metabolism > Metabolism of terpenoids and polyketides

Modules complete in this genome:
- dTDP-L-Rha biosynthesis, Glc-1P => dTDP-L-Rha (M00793)
